Metabolic pathways - Micromonospora halotolerans (part 5 of 8)
KEGG pathway mhaw01100
Organism: Micromonospora halotolerans (Prokaryotes > Bacteria > Actinomycetota > Micromonospora)
The steps and any description are KEGG's general ones. This genome's genes are matched to them by orthology.

Further reactions:
- 3-Oxododecanoyl-[acp] <=> (3R)-3-Hydroxydodecanoyl-[acyl-carrier protein]. (3R)-3-Hydroxydodecanoyl-[acyl-carrier protein] + NADP+ <=> 3-Oxododecanoyl-[acp] + NADPH + H+ (R04964, EC 1.1.1.100). Catalysed by 3-oxoacyl-[acyl-carrier protein] reductase: RMN56_01260, RMN56_08290, RMN56_10660, RMN56_12860, fabG, RMN56_18515, RMN56_19565, RMN56_21830, RMN56_29360.
- Dodecanoyl-[acyl-carrier protein] + Malonyl-[acyl-carrier protein] <=> 3-Oxotetradecanoyl-[acp]. Dodecanoyl-[acyl-carrier protein] + Malonyl-[acyl-carrier protein] <=> 3-Oxotetradecanoyl-[acp] + CO2 + Acyl-carrier protein (R04726, EC 2.3.1.179). Catalysed by 3-oxoacyl-[acyl-carrier-protein] synthase II: fabF, RMN56_24430, RMN56_24445.
- 3-Oxotetradecanoyl-[acp] <=> (3R)-3-Hydroxytetradecanoyl-[acyl-carrier protein]. (3R)-3-Hydroxytetradecanoyl-[acyl-carrier protein] + NADP+ <=> 3-Oxotetradecanoyl-[acp] + NADPH + H+ (R04566, EC 1.1.1.100). Catalysed by 3-oxoacyl-[acyl-carrier protein] reductase: RMN56_01260, RMN56_08290, RMN56_10660, RMN56_12860, fabG, RMN56_18515, RMN56_19565, RMN56_21830, RMN56_29360.
- Tetradecanoyl-[acp] + Malonyl-[acyl-carrier protein] <=> 3-Oxohexadecanoyl-[acp]. Tetradecanoyl-[acp] + Malonyl-[acyl-carrier protein] <=> 3-Oxohexadecanoyl-[acp] + CO2 + Acyl-carrier protein (R04968, EC 2.3.1.179). Catalysed by 3-oxoacyl-[acyl-carrier-protein] synthase II: fabF, RMN56_24430, RMN56_24445.
- 3-Oxohexadecanoyl-[acp] <=> (3R)-3-Hydroxypalmitoyl-[acyl-carrier protein]. (3R)-3-Hydroxypalmitoyl-[acyl-carrier protein] + NADP+ <=> 3-Oxohexadecanoyl-[acp] + NADPH + H+ (R04543, EC 1.1.1.100). Catalysed by 3-oxoacyl-[acyl-carrier protein] reductase: RMN56_01260, RMN56_08290, RMN56_10660, RMN56_12860, fabG, RMN56_18515, RMN56_19565, RMN56_21830, RMN56_29360.
- Acetyl-CoA <=> Malonyl-CoA. ATP + Acetyl-CoA + HCO3- <=> ADP + Orthophosphate + Malonyl-CoA (R00742, EC 6.4.1.2). Catalysed by acetyl-CoA carboxylase, biotin carboxylase subunit: RMN56_11380, RMN56_24380; acetyl-CoA carboxylase biotin carboxyl carrier protein: RMN56_16605, accB (RMN56_24375); acetyl-CoA/propionyl-CoA/long-chain acyl-CoA carboxylase, biotin carboxylase, biotin carboxyl carrier protein: RMN56_07520.
- 3-Oxopropanoate <=> 3-Hydroxypropanoate. 3-Hydroxypropanoate + NADP+ <=> 3-Oxopropanoate + NADPH + H+ (R09289, EC 1.1.1.-). Catalysed by 3-hydroxypropanoate dehydrogenase: RMN56_02555.
- 3-Hydroxypropionyl-CoA <=> Propenoyl-CoA. 3-Hydroxypropionyl-CoA <=> Propenoyl-CoA + H2O (R03045, EC 4.2.1.17). Catalysed by enoyl-CoA hydratase: RMN56_05165.
- Propanoyl-CoA <=> (S)-Methylmalonyl-CoA. ATP + Propanoyl-CoA + HCO3- <=> ADP + Orthophosphate + (S)-Methylmalonyl-CoA (R01859, EC 6.4.1.3). Catalysed by acetyl-CoA/propionyl-CoA/long-chain acyl-CoA carboxylase, biotin carboxylase, biotin carboxyl carrier protein: RMN56_07520; propionyl-CoA/long-chain acyl-CoA carboxylase carboxyl transferase subunit: RMN56_07435.
- (S)-Methylmalonyl-CoA <=> (R)-Methylmalonyl-CoA. (R)-Methylmalonyl-CoA <=> (S)-Methylmalonyl-CoA (R02765, EC 5.1.99.1). Catalysed by methylmalonyl-CoA/ethylmalonyl-CoA epimerase: mce (RMN56_17350).
- (R)-Methylmalonyl-CoA <=> Succinyl-CoA (R00833, EC 5.4.99.2). Catalysed by methylmalonyl-CoA mutase, N-terminal domain: RMN56_07610.
- Malonyl-CoA <=> 3,5,7,9,11,13,15-Heptaoxo-hexadecanoyl-[acp]. 8 Malonyl-CoA + Acyl-carrier protein <=> 3,5,7,9,11,13,15-Heptaoxo-hexadecanoyl-[acp] + 8 CO2 + 8 CoA (R09258, EC 2.3.1.-). Catalysed by minimal PKS chain-length factor (CLF/KS beta): RMN56_24400.
- 3,5,7,9,11,13,15-Heptaoxo-hexadecanoyl-[acp] <=> 7,9,12-Octaketide intermediate 1 (R09259). Catalysed by minimal PKS chain-length factor (CLF/KS beta): RMN56_24400.
- Malonamoyl-[acyl-carrier protein] + Malonyl-CoA <=> 18-Carbamoyl-3,5,7,9,11,13,15,17-octaoxooctadecanoyl-[acp]. Malonamoyl-[acyl-carrier protein] + 8 Malonyl-CoA <=> 18-Carbamoyl-3,5,7,9,11,13,15,17-octaoxooctadecanoyl-[acp] + 8 CO2 + 8 CoA (R11516, EC 2.3.1.260). Catalysed by minimal PKS chain-length factor (CLF/KS beta): RMN56_24400.
- Malonyl-CoA <=> 3,5,7,9,11,13,15,17,19-Nonaoxo-eicosanoyl-[acp]. 10 Malonyl-CoA + Acyl-carrier protein <=> 3,5,7,9,11,13,15,17,19-Nonaoxo-eicosanoyl-[acp] + 10 CO2 + 10 CoA (R06643, EC 2.3.1.235, 2.3.1.-). Catalysed by minimal PKS chain-length factor (CLF/KS beta): RMN56_24400.
- Long-chain trans-2-enoyl-[acyl-carrier protein] => Long-chain acyl-[acyl-carrier protein]. Long-chain acyl-[acyl-carrier protein] + NAD+ <=> Long-chain trans-2-enoyl-[acyl-carrier protein] + NADH + H+ (R13261, EC 1.3.1.118). Catalysed by meromycolic acid enoyl-[acyl-carrier protein] reductase: fabI (RMN56_22160).
- Very-long-chain trans-2-enoyl-[acyl-carrier protein] => Very-long-chain acyl-[acyl-carrier protein]. Very-long-chain acyl-[acyl-carrier protein] + NAD+ <=> Very-long-chain trans-2-enoyl-[acyl-carrier protein] + NADH + H+ (R13265, EC 1.3.1.118). Catalysed by meromycolic acid enoyl-[acyl-carrier protein] reductase: fabI.
- Ultra-long-chain mono-unsaturated trans-2-enoyl-[acyl-carrier protein] <=> Ultra-long-chain mono-unsaturated acyl-[acyl-carrier protein]. Ultra-long-chain mono-unsaturated acyl-[acyl-carrier protein] + NAD+ <=> Ultra-long-chain mono-unsaturated trans-2-enoyl-[acyl-carrier protein] + NADH + H+ (R13269, EC 1.3.1.118). Catalysed by meromycolic acid enoyl-[acyl-carrier protein] reductase: fabI.
- Ultra-long-chain di-unsaturated trans-2-enoyl-[acyl-carrier protein] <=> Ultra-long-chain di-unsaturated acyl-[acyl-carrier protein]. Ultra-long-chain di-unsaturated acyl-[acyl-carrier protein] + NAD+ <=> Ultra-long-chain di-unsaturated trans-2-enoyl-[acyl-carrier protein] + NADH + H+ (R13273, EC 1.3.1.118). Catalysed by meromycolic acid enoyl-[acyl-carrier protein] reductase: fabI.
- 2-Hydroxymuconate semialdehyde <=> 2-Hydroxymuconate. 2-Hydroxymuconate semialdehyde + NAD+ + H2O <=> 2-Hydroxymuconate + NADH + H+ (R02762, EC 1.2.1.85). Catalysed by aminomuconate-semialdehyde/2-hydroxymuconate-6-semialdehyde dehydrogenase: RMN56_17985.
- gamma-Oxalocrotonate <=> 2-Hydroxy-2,4-pentadienoate. gamma-Oxalocrotonate <=> 2-Hydroxy-2,4-pentadienoate + CO2 (R02602, EC 4.1.1.77). Catalysed by 2-oxo-3-hexenedioate decarboxylase: RMN56_18005.
- 2-Hydroxy-5-methyl-cis,cis-muconic semialdehyde <=> 2-Hydroxy-5-methyl-cis,cis-muconate. 2-Hydroxy-5-methyl-cis,cis-muconic semialdehyde + NAD+ + H2O <=> 2-Hydroxy-5-methyl-cis,cis-muconate + NADH + H+ (R05353, EC 1.2.1.85). Catalysed by aminomuconate-semialdehyde/2-hydroxymuconate-6-semialdehyde dehydrogenase: RMN56_17985.
- 2-Oxo-5-methyl-cis-muconate <=> 2-Hydroxy-cis-hex-2,4-dienoate. 2-Oxo-5-methyl-cis-muconate <=> 2-Hydroxy-cis-hex-2,4-dienoate + CO2 (R05374, EC 4.1.1.77). Catalysed by 2-oxo-3-hexenedioate decarboxylase: RMN56_18005.
- OPC8-CoA <=> trans-2-Enoyl-OPC8-CoA. OPC8-CoA + FAD <=> trans-2-Enoyl-OPC8-CoA + FADH2 (R07888, EC 1.3.3.6). Catalysed by acyl-CoA oxidase: RMN56_30295.
- 3-Oxo-OPC8-CoA <=> OPC6-CoA. OPC6-CoA + Acetyl-CoA <=> CoA + 3-Oxo-OPC8-CoA (R07891, EC 2.3.1.16). Catalysed by acetyl-CoA acyltransferase: RMN56_03245, RMN56_12385, RMN56_30760.
- OPC6-CoA <=> trans-2-Enoyl-OPC6-CoA. OPC6-CoA + FAD <=> trans-2-Enoyl-OPC6-CoA + FADH2 (R07892, EC 1.3.3.6). Catalysed by acyl-CoA oxidase: RMN56_30295.
- 3-Oxo-OPC6-CoA <=> OPC4-CoA. OPC4-CoA + Acetyl-CoA <=> CoA + 3-Oxo-OPC6-CoA (R07895, EC 2.3.1.16). Catalysed by acetyl-CoA acyltransferase: RMN56_03245, RMN56_12385, RMN56_30760.
- OPC4-CoA <=> trans-2-Enoyl-OPC4-CoA. OPC4-CoA + FAD <=> trans-2-Enoyl-OPC4-CoA + FADH2 (R07896, EC 1.3.3.6). Catalysed by acyl-CoA oxidase: RMN56_30295.
- 3-Oxo-OPC4-CoA <=> (+)-7-Isojasmonic acid CoA. (+)-7-Isojasmonic acid CoA + Acetyl-CoA <=> CoA + 3-Oxo-OPC4-CoA (R07899, EC 2.3.1.16). Catalysed by acetyl-CoA acyltransferase: RMN56_03245, RMN56_12385, RMN56_30760.
- (2S)-Ethylmalonyl-CoA <=> (2R)-Ethylmalonyl-CoA (R09979, EC 5.1.99.1). Catalysed by methylmalonyl-CoA/ethylmalonyl-CoA epimerase: mce.
- (2R)-Ethylmalonyl-CoA <=> (2S)-Methylsuccinyl-CoA (R09292, EC 5.4.99.63). Catalysed by ethylmalonyl-CoA mutase: RMN56_17265.
- 2-Oxoglutarate <=> L-Glutamate. L-Glutamate + NADP+ + H2O <=> 2-Oxoglutarate + Ammonia + NADPH + H+ (R00248, EC 1.4.1.13, 1.4.1.4). Catalysed by glutamate dehydrogenase (NADP+): gdhA (RMN56_32050); glutamate synthase (NADPH) large chain: gltB (RMN56_21220); glutamate synthase (NADPH) small chain: RMN56_21225.
- D-Erythrose 4-phosphate + Glycerone phosphate <=> Sedoheptulose 1,7-bisphosphate. Sedoheptulose 1,7-bisphosphate <=> Glycerone phosphate + D-Erythrose 4-phosphate (R01829, EC 4.1.2.13). Catalysed by fructose-bisphosphate aldolase, class II: fbaA.
- 5'-Methylthioadenosine <=> S-Methyl-5-thio-D-ribose 1-phosphate. 5'-Methylthioadenosine + Orthophosphate <=> Adenine + S-Methyl-5-thio-D-ribose 1-phosphate (R01402, EC 2.4.2.28). Catalysed by 5'-methylthioadenosine phosphorylase: RMN56_06450.
- (R)-5-Phosphomevalonate <=> trans-Anhydromevalonate 5-phosphate. (R)-5-Phosphomevalonate <=> trans-Anhydromevalonate 5-phosphate + H2O (R12894, EC 4.2.1.182). Catalysed by phosphomecalonate degydratase small subunit: RMN56_28590.
- trans-Anhydromevalonate 5-phosphate <=> Isopentenyl phosphate. trans-Anhydromevalonate 5-phosphate <=> Isopentenyl phosphate + CO2 (R12895, EC 4.1.1.126). Catalysed by flavin prenyltransferase: RMN56_09950.
- Chorismate <=> 2-Amino-2-deoxyisochorismate. 2-Amino-2-deoxyisochorismate + L-Glutamate <=> Chorismate + L-Glutamine (R08956, EC 2.6.1.86). Catalysed by 2-amino-4-deoxychorismate synthase: RMN56_22485.
- (5S,6S)-6-Amino-5-hydroxycyclohexa-1,3-diene-1-carboxylate <=> (1R,6S)-6-Amino-5-oxocyclohex-2-ene-1-carboxylate (R09707, EC 5.3.3.17). Catalysed by trans-2,3-dihydro-3-hydroxyanthranilate isomerase: RMN56_08335.
- Dolichyl phosphate D-mannose + [Protein]-L-serine <=> (Man)1 (Ser/Thr)1. Dolichyl phosphate D-mannose + [Protein]-L-serine <=> Dolichyl phosphate + G13027 (R07620, EC 2.4.1.109). Catalysed by dolichyl-phosphate-mannose-protein mannosyltransferase: RMN56_07995.
- CTP + D-Ribitol 5-phosphate <=> CDP-ribitol. CTP + D-Ribitol 5-phosphate <=> Diphosphate + CDP-ribitol (R02921, EC 2.7.7.40). Catalysed by ribitol-5-phosphate 2-dehydrogenase (NADP+) / D-ribitol-5-phosphate cytidylyltransferase: RMN56_01660.
- 5-Aminopentanoate <=> 5-Oxopentanoate. 5-Aminopentanoate + 2-Oxoglutarate <=> 5-Oxopentanoate + L-Glutamate (R02274, EC 2.6.1.48). Catalysed by 4-aminobutyrate aminotransferase / (S)-3-amino-2-methylpropionate transaminase / 5-aminovalerate transaminase: gabT.
- 5-Oxopentanoate <=> Glutarate. 5-Oxopentanoate + NAD+ + H2O <=> Glutarate + NADH + H+ (R02401, EC 1.2.1.20). Catalysed by succinate-semialdehyde dehydrogenase / glutarate-semialdehyde dehydrogenase: RMN56_01185.
- Glutaryl-CoA <=> Crotonoyl-CoA. Glutaryl-CoA + Electron-transferring flavoprotein <=> Crotonoyl-CoA + Reduced electron-transferring flavoprotein + CO2 (R02488, EC 1.3.8.6). Catalysed by glutaryl-CoA dehydrogenase: RMN56_08975.
- 1,4-Dihydroxy-2-naphthoyl-CoA <=> 1,4-Dihydroxy-2-naphthoate. 1,4-Dihydroxy-2-naphthoyl-CoA + H2O <=> 1,4-Dihydroxy-2-naphthoate + CoA (R07262, EC 3.1.2.28). Catalysed by 1,4-dihydroxy-2-naphthoyl-CoA hydrolase: RMN56_00020.
- L-2-Aminoadipate <=> 2-Oxoadipate. L-2-Aminoadipate + 2-Oxoglutarate <=> 2-Oxoadipate + L-Glutamate (R01939, EC 2.6.1.39). Catalysed by 2-aminoadipate transaminase: RMN56_11740, RMN56_12355.
- D-Glycerate <=> 2-Phospho-D-glycerate. D-Glycerate + ATP <=> 2-Phospho-D-glycerate + ADP (R08572, EC 2.7.1.165). Catalysed by glycerate 2-kinase: RMN56_20225, RMN56_30390.
- 2-Phosphoglycolate <=> Glycolate. 2-Phosphoglycolate + H2O <=> Glycolate + Orthophosphate (R01334, EC 3.1.3.18). Catalysed by phosphoglycolate phosphatase: RMN56_09085.
- Glycolate + Oxygen <=> Glyoxylate + Hydrogen peroxide (R00475, EC 1.1.3.15). Catalysed by glycolate dehydrogenase FAD-linked subunit: RMN56_14050, RMN56_22985; glycolate dehydrogenase FAD-binding subunit: RMN56_10055, RMN56_22990; glycolate dehydrogenase iron-sulfur subunit: RMN56_22995.
- Glyoxylate + L-Glutamate <=> 2-Oxoglutarate + Glycine. Glycine + 2-Oxoglutarate <=> Glyoxylate + L-Glutamate (R00372, EC 2.6.1.-). Catalysed by 2-aminoadipate transaminase: RMN56_11740, RMN56_12355.
- Glyoxylate <=> Glycine. L-Alanine + Glyoxylate <=> Pyruvate + Glycine (R00369, EC 2.6.1.-). Catalysed by 2-aminoadipate transaminase: RMN56_11740, RMN56_12355.
- Malonyl-[acp] methyl ester <=> 3-Ketoglutaryl-[acp] methyl ester. Malonyl-[acp] methyl ester + Malonyl-[acyl-carrier protein] <=> 3-Ketoglutaryl-[acp] methyl ester + CO2 + Acyl-carrier protein (R10115, EC 2.3.1.179). Catalysed by 3-oxoacyl-[acyl-carrier-protein] synthase II: fabF, RMN56_24430, RMN56_24445.
- 3-Ketoglutaryl-[acp] methyl ester <=> 3-Hydroxyglutaryl-[acp] methyl ester. 3-Ketoglutaryl-[acp] methyl ester + NADPH + H+ <=> 3-Hydroxyglutaryl-[acp] methyl ester + NADP+ (R10116, EC 1.1.1.100). Catalysed by 3-oxoacyl-[acyl-carrier protein] reductase: RMN56_01260, RMN56_08290, RMN56_10660, RMN56_12860, fabG, RMN56_18515, RMN56_19565, RMN56_21830, RMN56_29360.
- Glutaryl-[acp] methyl ester <=> 3-Ketopimeloyl-[acp] methyl ester. Glutaryl-[acp] methyl ester + Malonyl-[acyl-carrier protein] <=> 3-Ketopimeloyl-[acp] methyl ester + CO2 + Acyl-carrier protein (R10119, EC 2.3.1.179). Catalysed by 3-oxoacyl-[acyl-carrier-protein] synthase II: fabF, RMN56_24430, RMN56_24445.
- 3-Ketopimeloyl-[acp] methyl ester <=> 3-Hydroxypimeloyl-[acp] methyl ester. 3-Ketopimeloyl-[acp] methyl ester + NADPH + H+ <=> 3-Hydroxypimeloyl-[acp] methyl ester + NADP+ (R10120, EC 1.1.1.100). Catalysed by 3-oxoacyl-[acyl-carrier protein] reductase: RMN56_01260, RMN56_08290, RMN56_10660, RMN56_12860, fabG, RMN56_18515, RMN56_19565, RMN56_21830, RMN56_29360.
- Demethylmenaquinol <=> Menaquinol. Demethylmenaquinol + S-Adenosyl-L-methionine <=> Menaquinol + S-Adenosyl-L-homocysteine (R09736, EC 2.1.1.163). Catalysed by demethylmenaquinone methyltransferase / 2-methoxy-6-polyprenyl-1,4-benzoquinol methylase: RMN56_09740.
- UDP-glucose <=> UDP-glucuronate. UDP-glucose + H2O + 2 NAD+ <=> UDP-glucuronate + 2 NADH + 2 H+ (R00286, EC 1.1.1.22). Catalysed by UDPglucose 6-dehydrogenase: RMN56_06930.
- D-Xylulose <=> D-Xylulose 5-phosphate. ATP + D-Xylulose <=> ADP + D-Xylulose 5-phosphate (R01639, EC 2.7.1.17). Catalysed by xylulokinase: xylB (RMN56_17505), RMN56_29980.
- 3,4-Dihydroxy-L-phenylalanine <=> 4,5-seco-Dopa. 3,4-Dihydroxy-L-phenylalanine + Oxygen <=> 4,5-seco-Dopa (R08836, EC 1.13.11.-). Catalysed by 4,5-DOPA dioxygenase extradiol: ygiD (RMN56_23650).
- Isopenicillin N <=> Penicillin N (R04147, EC 5.1.1.17). Catalysed by isopenicillin-N epimerase: RMN56_04410.
- (6Z,9Z,12Z,15Z,18Z,21Z)-Tetracosahexaenoyl-CoA => (2E,6Z,9Z,12Z,15Z,18Z,21Z)-Tetracosaheptaenoyl-CoA. (6Z,9Z,12Z,15Z,18Z,21Z)-Tetracosahexaenoyl-CoA + Oxygen <=> (2E,6Z,9Z,12Z,15Z,18Z,21Z)-Tetracosaheptaenoyl-CoA + Hydrogen peroxide (R07934, EC 1.3.3.6). Catalysed by acyl-CoA oxidase: RMN56_30295.
- (6Z,9Z,12Z,15Z,18Z)-Tetracosapentaenoyl-CoA => (2E,6Z,9Z,12Z,15Z,18Z)-Tetracosahexaenoyl-CoA. (6Z,9Z,12Z,15Z,18Z)-Tetracosapentaenoyl-CoA + Oxygen <=> (2E,6Z,9Z,12Z,15Z,18Z)-Tetracosahexaenoyl-CoA + Hydrogen peroxide (R07950, EC 1.3.3.6). Catalysed by acyl-CoA oxidase: RMN56_30295.
- Anthraniloyl-CoA <=> 2-Methylquinolin-4-ol. Anthraniloyl-CoA + 2 Malonyl-CoA <=> 2-Methylquinolin-4-ol + 3 CO2 + 3 CoA (R12049, EC 2.3.1.-). Catalysed by acyl carrier protein: RMN56_19335, RMN56_24420.
- Indoleglycerol phosphate <=> Indole. Indoleglycerol phosphate <=> Indole + D-Glyceraldehyde 3-phosphate (R02340, EC 4.2.1.20). Catalysed by tryptophan synthase alpha chain: trpA; tryptophan synthase beta chain: trpB.
- Acetate <=> Acetyl-CoA. ATP + Acetate + CoA <=> AMP + Diphosphate + Acetyl-CoA (R00235, EC 6.2.1.1). Catalysed by acetyl-CoA synthetase: acs (RMN56_09565), RMN56_26165.
- L-Gulonate <=> L-Gulono-1,4-lactone. L-Gulono-1,4-lactone + H2O <=> L-Gulonate (R02933, EC 3.1.1.17). Catalysed by gluconolactonase: RMN56_08860.
- 5,10-Methylenetetrahydrofolate <=> 5-Methyltetrahydrofolate. 5-Methyltetrahydrofolate + NAD+ <=> 5,10-Methylenetetrahydrofolate + NADH + H+ (R07168, EC 1.5.1.54). Catalysed by methylenetetrahydrofolate reductase (NADH): metF (RMN56_20550).
- 2-Oxo-3-hydroxy-4-phosphobutanoate <=> O-Phospho-4-hydroxy-L-threonine. O-Phospho-4-hydroxy-L-threonine + 2-Oxoglutarate <=> 2-Oxo-3-hydroxy-4-phosphobutanoate + L-Glutamate (R05085, EC 2.6.1.52). Catalysed by phosphoserine aminotransferase: serC.
- Pyridoxine phosphate <=> Pyridoxal phosphate. Pyridoxine phosphate + Oxygen <=> Hydrogen peroxide + Pyridoxal phosphate (R00278, EC 1.4.3.5). Catalysed by pyridoxamine 5'-phosphate oxidase: RMN56_06950, pdxH (RMN56_09000).
- L-4-Hydroxyphenylglycine + L-Arginine + L-Serine <=> Nocardicin G. 5 ATP + 3 L-4-Hydroxyphenylglycine + L-Arginine + L-Serine + H2O <=> 5 AMP + 5 Diphosphate + Nocardicin G + L-4-Hydroxyphenylglycyl-L-arginine (R10880). Catalysed by MbtH protein: RMN56_32150.
- D-Galactonate <=> 2-Dehydro-3-deoxy-D-galactonate. D-Galactonate <=> 2-Dehydro-3-deoxy-D-galactonate + H2O (R03033, EC 4.2.1.6). Catalysed by galactonate dehydratase: dgoD (RMN56_26065).
- O-Phospho-L-serine <=> N-[(2S)-2-Amino-2-carboxyethyl]-L-glutamate. O-Phospho-L-serine + L-Glutamate <=> N-[(2S)-2-Amino-2-carboxyethyl]-L-glutamate + Orthophosphate (R11705, EC 2.5.1.140). Catalysed by N-(2-amino-2-carboxyethyl)-L-glutamate synthase: sbnA (RMN56_29685).
- Thiamin monophosphate <=> Thiamine. Thiamin monophosphate + H2O <=> Thiamine + Orthophosphate (R02135, EC 3.1.3.1, 3.1.3.100). Catalysed by alkaline phosphatase: RMN56_08850; ribosome biogenesis GTPase / thiamine phosphate phosphatase: rsgA (RMN56_16570), rsgA (RMN56_21600).
- 2-trans,6-trans-Farnesal <=> Farnesoic acid. 2-trans,6-trans-Farnesal + NAD+ + H2O <=> Farnesoic acid + NADH + H+ (R08146, EC 1.2.1.3). Catalysed by aldehyde dehydrogenase (NAD+): RMN56_00665, RMN56_07640.
- (S)-Malate <=> Glyoxylate. (S)-Malate + CoA <=> Acetyl-CoA + H2O + Glyoxylate (R00472, EC 2.3.3.9). Catalysed by malate synthase: aceB (RMN56_22980).
- L-Threonine <=> 2-Oxobutanoate. L-Threonine <=> 2-Oxobutanoate + Ammonia (R00996, EC 4.3.1.19). Catalysed by threonine dehydratase: ilvA (RMN56_07005), RMN56_20480, RMN56_29680.
- (Gal)1 (GlcNAc)2 (S)1 <=> (Gal)1 (GlcNAc)1 (S)1. G13074 + H2O <=> G01391 + N-Acetyl-D-glucosamine (R07809, EC 3.2.1.52). Catalysed by hexosaminidase: RMN56_18725.
- (Gal)1 (GlcNAc)2 (S)2 <=> (Gal)1 (GlcNAc)1 (S)1. G13073 + H2O <=> G01391 + N-Acetyl-D-glucosamine 6-sulfate (R07810, EC 3.2.1.52). Catalysed by hexosaminidase: RMN56_18725.
- L-Cystathionine <=> L-Cysteine. L-Cystathionine + H2O <=> L-Cysteine + Ammonia + 2-Oxobutanoate (R01001, EC 4.4.1.1). Catalysed by cystathionine gamma-lyase: RMN56_02125, RMN56_04765.
- 7,8-Dihydroneopterin 3'-triphosphate <=> 6-Pyruvoyltetrahydropterin. 7,8-Dihydroneopterin 3'-triphosphate <=> 6-Pyruvoyltetrahydropterin + Triphosphate (R04286, EC 4.2.3.12). Catalysed by 6-pyruvoyltetrahydropterin/6-carboxytetrahydropterin synthase: queD.
- Very-long-chain acyl-CoA <=> Very-long-chain alpha-carboxyacyl-CoA. ATP + Very-long-chain acyl-CoA + HCO3- <=> ADP + Orthophosphate + Very-long-chain alpha-carboxyacyl-CoA (R13256, EC 6.4.1.-). Catalysed by acetyl-CoA/propionyl-CoA/long-chain acyl-CoA carboxylase, biotin carboxylase, biotin carboxyl carrier protein: RMN56_07520; propionyl-CoA/long-chain acyl-CoA carboxylase carboxyl transferase subunit: RMN56_07435.
- (2R)-O-Phospho-3-sulfolactate <=> (2R)-3-Sulfolactate. (2R)-O-Phospho-3-sulfolactate + H2O <=> (2R)-3-Sulfolactate + Orthophosphate (R05789, EC 3.1.3.71). Catalysed by 2-phosphosulfolactate phosphatase: RMN56_10600.
- (2R)-3-Sulfolactate <=> 3-Sulfopyruvate. (2R)-3-Sulfolactate + NAD+ <=> 3-Sulfopyruvate + NADH + H+ (R07136, EC 1.1.1.37). Catalysed by malate dehydrogenase: mdh.
- L-Arginine <=> L-Ornithine + Urea. L-Arginine + H2O <=> L-Ornithine + Urea (R00551, EC 3.5.3.1). Catalysed by arginase: RMN56_02065.
- Propanoyl-CoA <=> Propenoyl-CoA. Propanoyl-CoA + Oxygen <=> Propenoyl-CoA + Hydrogen peroxide (R12356, EC 1.3.3.6). Catalysed by acyl-CoA oxidase: RMN56_30295.
- 3-Oxopropanoate <=> Acetyl-CoA. 3-Oxopropanoate + CoA + NAD+ <=> Acetyl-CoA + CO2 + NADH + H+ (R00705, EC 1.2.1.18, 1.2.1.27). Catalysed by malonate-semialdehyde dehydrogenase (acetylating) / methylmalonate-semialdehyde dehydrogenase: RMN56_22275, RMN56_28035.
- 3-Oxopropanoate <=> Acetyl-CoA. 3-Oxopropanoate + CoA + NADP+ <=> Acetyl-CoA + CO2 + NADPH + H+ (R00706, EC 1.2.1.18). Catalysed by malonate-semialdehyde dehydrogenase (acetylating) / methylmalonate-semialdehyde dehydrogenase: RMN56_22275, RMN56_28035.
- L-Ribulose 5-phosphate <=> D-Xylulose 5-phosphate (R05850, EC 5.1.3.4). Catalysed by L-ribulose-5-phosphate 4-epimerase: RMN56_27675.
- D-Galacturonate <=> D-Tagaturonate (R01983, EC 5.3.1.12). Catalysed by glucuronate isomerase: uxaC.
- Acetyl-CoA + Malonyl-[acyl-carrier protein] <=> Acetoacetyl-[acp]. Acetyl-CoA + Malonyl-[acyl-carrier protein] <=> Acetoacetyl-[acp] + CoA + CO2 (R10707, EC 2.3.1.180). Catalysed by 3-oxoacyl-[acyl-carrier-protein] synthase III: RMN56_19340, RMN56_29895.
- Acetoacetate <=> (R)-3-Hydroxybutanoate. (R)-3-Hydroxybutanoate + NAD+ <=> Acetoacetate + NADH + H+ (R01361, EC 1.1.1.30). Catalysed by 3-hydroxybutyrate dehydrogenase: RMN56_00600.
- dTDP-3,4-dioxo-2,6-dideoxy-D-glucose <=> dTDP-4-oxo-2,6-dideoxy-D-allose. dTDP-3,4-dioxo-2,6-dideoxy-D-glucose + NADPH + H+ <=> dTDP-4-oxo-2,6-dideoxy-D-allose + NADP+ (R11051, EC 1.1.1.-). Catalysed by NDP-hexose C3-ketoreductase / dTDP-4-oxo-2-deoxy-alpha-D-pentos-2-ene 2,3-reductase: RMN56_09020.
- L-Serine <=> Pyruvate. L-Serine <=> Pyruvate + Ammonia (R00220, EC 4.3.1.17, 4.3.1.19). Catalysed by L-serine dehydratase: RMN56_08960; threonine dehydratase: ilvA, RMN56_20480, RMN56_29680.
- 3-Aminopropanal <=> beta-Alanine. 3-Aminopropanal + NAD+ + H2O <=> beta-Alanine + NADH + H+ (R00904, EC 1.2.1.3). Catalysed by aldehyde dehydrogenase (NAD+): RMN56_00665, RMN56_07640.
- 8-Amino-7-(carboxyamino)nonanoate <=> Dethiobiotin. 8-Amino-7-(carboxyamino)nonanoate + ATP <=> Dethiobiotin + ADP + Orthophosphate (R12934, EC 6.3.3.3). Catalysed by dethiobiotin synthetase: bioD.
- dTDP-glucose <=> dTDP-4-oxo-6-deoxy-D-glucose. dTDP-glucose <=> dTDP-4-oxo-6-deoxy-D-glucose + H2O (R06513, EC 4.2.1.46). Catalysed by dTDP-glucose 4,6-dehydratase: RMN56_12150, rfbB (RMN56_31310).
- CDP-3,6-dideoxy-D-glucose <=> CDP-3,6-dideoxy-D-mannose (R04266, EC 5.1.3.10). Catalysed by CDP-paratose 2-epimerase: RMN56_11290.
- UDP-2-acetamido-3-amino-2,3-dideoxy-alpha-D-glucuronate <=> UDP-2,3-diacetamido-2,3-dideoxy-alpha-D-glucuronate. Acetyl-CoA + UDP-2-acetamido-3-amino-2,3-dideoxy-alpha-D-glucuronate <=> CoA + UDP-2,3-diacetamido-2,3-dideoxy-alpha-D-glucuronate (R10100, EC 2.3.1.201). Catalysed by UDP-2-acetamido-3-amino-2,3-dideoxy-glucuronate N-acetyltransferase: RMN56_01585.
- 1D-myo-Inositol 3-phosphate <=> myo-Inositol. 1D-myo-Inositol 3-phosphate + H2O <=> myo-Inositol + Orthophosphate (R01187, EC 3.1.3.25). Catalysed by myo-inositol-1(or 4)-monophosphatase: RMN56_03425, RMN56_25080.
- 1-Acyl-sn-glycerol 3-phosphate <=> Phosphatidate. Phosphatidate + CoA <=> 1-Acyl-sn-glycerol 3-phosphate + Acyl-CoA (R02241, EC 2.3.1.51). Catalysed by 1-acyl-sn-glycerol-3-phosphate acyltransferase: RMN56_04775, RMN56_18235, RMN56_20435, RMN56_29905.
- dTDP-4-dehydro-beta-L-rhamnose <=> dTDP-L-rhamnose. dTDP-L-rhamnose + NADP+ <=> dTDP-4-dehydro-beta-L-rhamnose + NADPH + H+ (R02777, EC 1.1.1.133). Catalysed by dTDP-4-dehydrorhamnose reductase: RMN56_00485.
- cis-4-Hydroxy-D-proline <=> 1-Pyrroline-4-hydroxy-2-carboxylate. cis-4-Hydroxy-D-proline + Acceptor <=> 1-Pyrroline-4-hydroxy-2-carboxylate + Reduced acceptor (R11428, EC 1.5.99.-). Catalysed by D-hydroxyproline dehydrogenase subunit beta: RMN56_28600; D-hydroxyproline dehydrogenase subunit alpha: RMN56_28610.
- 1-Pyrroline-4-hydroxy-2-carboxylate <=> 2,5-Dioxopentanoate. 1-Pyrroline-4-hydroxy-2-carboxylate + H2O <=> 2,5-Dioxopentanoate + Ammonia (R02280, EC 3.5.4.22). Catalysed by 1-pyrroline-4-hydroxy-2-carboxylate deaminase: RMN56_25265, RMN56_28570.
- 2,5-Dioxopentanoate <=> 2-Oxoglutarate. 2,5-Dioxopentanoate + NADP+ + H2O <=> 2-Oxoglutarate + NADPH + H+ (R00264, EC 1.2.1.3). Catalysed by aldehyde dehydrogenase (NAD+): RMN56_00665, RMN56_07640.
- Sedoheptulose 7-phosphate <=> D-glycero-alpha-D-manno-Heptose 7-phosphate (R09769, EC 5.3.1.28). Catalysed by D-sedoheptulose 7-phosphate isomerase: RMN56_00945, RMN56_27370, RMN56_27375.
- delta-Carotene <=> alpha-Carotene (R06962, EC 5.5.1.19). Catalysed by lycopene beta-cyclase: RMN56_26250.
- Prephenate <=> 3-(4-Hydroxyphenyl)pyruvate. Prephenate + NAD+ <=> 3-(4-Hydroxyphenyl)pyruvate + CO2 + NADH + H+ (R01728, EC 1.3.1.12). Catalysed by prephenate dehydrogenase: RMN56_16295.
- L-Arogenate <=> L-Phenylalanine. L-Arogenate <=> L-Phenylalanine + H2O + CO2 (R00691, EC 4.2.1.51). Catalysed by prephenate dehydratase: pheA.
- L-Glutamate 5-semialdehyde <=> L-Glutamate. L-Glutamate 5-semialdehyde + NADP+ + H2O <=> L-Glutamate + NADPH + H+ (R13148, EC 1.2.1.88). Catalysed by 1-pyrroline-5-carboxylate dehydrogenase: pruA (RMN56_06505).
- O-Acetyl-L-serine + Hydrogen sulfide <=> L-Cysteine. O-Acetyl-L-serine + Hydrogen sulfide <=> L-Cysteine + Acetate (R00897, EC 2.5.1.47). Catalysed by cysteine synthase: RMN56_09930.
- Sphingosine 1-phosphate <=> Ethanolamine phosphate. Sphingosine 1-phosphate <=> Ethanolamine phosphate + Hexadecenal (R06516, EC 4.1.2.27). Catalysed by sphinganine-1-phosphate aldolase: RMN56_15000.
- Betaine aldehyde <=> Betaine. Betaine aldehyde + NAD+ + H2O <=> Betaine + NADH + 2 H+ (R02565, EC 1.2.1.8). Catalysed by betaine-aldehyde dehydrogenase: RMN56_06690.
- Betaine aldehyde <=> Betaine. Betaine aldehyde + NADP+ + H2O <=> Betaine + NADPH + 2 H+ (R02566, EC 1.2.1.8). Catalysed by betaine-aldehyde dehydrogenase: RMN56_06690.
- D-Glucose 1-phosphate <=> D-Glucose 6-phosphate (R08639, EC 5.4.2.2). Catalysed by phosphoglucomutase: pgm.
- Hexadecanoic acid <=> Palmitoyl-CoA. ATP + Hexadecanoic acid + CoA <=> AMP + Palmitoyl-CoA + Diphosphate (R01280, EC 6.2.1.3). Catalysed by long-chain-fatty-acid---CoA ligase: RMN56_14610, RMN56_20390, RMN56_21105, RMN56_23525, RMN56_30080, RMN56_32270.
- Ubiquinone + NADH + H+ => Ubiquinol + NAD+. Ubiquinone + NADH + H+ + 4 H+ <=> Ubiquinol + NAD+ + 4 H+ (R11945, EC 7.1.1.2). Catalysed by NADH-quinone oxidoreductase subunit A: ndhC (RMN56_08415), RMN56_09725; NADH-quinone oxidoreductase subunit B: RMN56_09720, RMN56_15025; NADH-quinone oxidoreductase subunit C: RMN56_09715; NADH-quinone oxidoreductase subunit D: RMN56_09710, RMN56_13390; NADH-quinone oxidoreductase subunit E: nuoE (RMN56_09705); NADH-quinone oxidoreductase subunit F: nuoF (RMN56_09700); NADH-quinone oxidoreductase subunit G: RMN56_09695; NADH-quinone oxidoreductase subunit H: nuoH (RMN56_09690), nuoH (RMN56_15045); NADH-quinone oxidoreductase subunit I: nuoI (RMN56_09685), RMN56_15060; NADH-quinone oxidoreductase subunit J: RMN56_09680, RMN56_15065; NADH-quinone oxidoreductase subunit K: nuoK (RMN56_09675), nuoK (RMN56_15070); NADH-quinone oxidoreductase subunit L: nuoL (RMN56_09670), RMN56_15075; NADH-quinone oxidoreductase subunit M: RMN56_09665, RMN56_15080; NADH-quinone oxidoreductase subunit N: nuoN (RMN56_09660), RMN56_15085.
- D-Ribose 5-phosphate <=> 5-Phospho-alpha-D-ribose 1-diphosphate. ATP + D-Ribose 5-phosphate <=> AMP + 5-Phospho-alpha-D-ribose 1-diphosphate (R01049, EC 2.7.6.1). Catalysed by ribose-phosphate pyrophosphokinase: RMN56_07910, RMN56_16520.
- D-Ribose 5-phosphate + D-Glyceraldehyde 3-phosphate + L-Glutamine <=> Pyridoxal phosphate. D-Ribose 5-phosphate + D-Glyceraldehyde 3-phosphate + L-Glutamine <=> Pyridoxal phosphate + L-Glutamate + 3 H2O + Orthophosphate (R10089, EC 4.3.3.6). Catalysed by pyridoxal 5'-phosphate synthase pdxS subunit: pdxS (RMN56_00755); pyridoxal 5'-phosphate synthase pdxT subunit: pdxT (RMN56_00750).
- 2-Oxoadipate <=> Glutaryl-CoA. 2-Oxoadipate + CoA + NAD+ <=> Glutaryl-CoA + CO2 + NADH + H+ (R01933, EC 1.2.1.-). Catalysed by dihydrolipoyl dehydrogenase: lpdA.
- Cadaverine <=> N-Hydroxycadaverine. Cadaverine + FADH2 + Oxygen <=> N-Hydroxycadaverine + FAD + H2O (R13598, EC 1.14.13.-). Catalysed by putrescine/cadaverine/1,3-diaminopropane N-hydroxylase: RMN56_01305.
- Malonyl-[acyl-carrier protein] + Hexadecanoyl-[acp] <=> 3-Oxostearoyl-[acp]. Hexadecanoyl-[acp] + Malonyl-[acyl-carrier protein] <=> 3-Oxostearoyl-[acp] + Acyl-carrier protein + CO2 (R07762, EC 2.3.1.179). Catalysed by 3-oxoacyl-[acyl-carrier-protein] synthase II: fabF, RMN56_24430, RMN56_24445.
- 3-Oxostearoyl-[acp] <=> (3R)-3-Hydroxyoctadecanoyl-[acyl-carrier protein]. 3-Oxostearoyl-[acp] + NADPH + H+ <=> (3R)-3-Hydroxyoctadecanoyl-[acyl-carrier protein] + NADP+ (R07763, EC 1.1.1.100). Catalysed by 3-oxoacyl-[acyl-carrier protein] reductase: RMN56_01260, RMN56_08290, RMN56_10660, RMN56_12860, fabG, RMN56_18515, RMN56_19565, RMN56_21830, RMN56_29360.
- Retinol <=> Retinal. Retinol + NAD+ <=> Retinal + NADH + H+ (R02124, EC 1.1.1.1). Catalysed by S-(hydroxymethyl)glutathione dehydrogenase / alcohol dehydrogenase: RMN56_00660.
- CoA <=> Acyl-carrier protein. CoA + Apo-[acyl-carrier protein] <=> Adenosine 3',5'-bisphosphate + Acyl-carrier protein (R01625, EC 2.7.8.7, 2.7.8.-). Catalysed by holo-[acyl-carrier protein] synthase: RMN56_15635; 4'-phosphopantetheinyl transferase: RMN56_24415.
- Hexadecanoyl-[acp] <=> Hexadecenoyl-[acyl-carrier protein]. Hexadecanoyl-[acp] + 2 Reduced ferredoxin + Oxygen + 2 H+ <=> Hexadecenoyl-[acyl-carrier protein] + 2 Oxidized ferredoxin + 2 H2O (R08161, EC 1.14.19.2). Catalysed by acyl-[acyl-carrier protein] desaturase: RMN56_00535.
- Acetoacetyl-CoA <=> Acetoacetate. ATP + Acetoacetate + CoA <=> AMP + Diphosphate + Acetoacetyl-CoA (R01357, EC 6.2.1.16). Catalysed by acetoacetyl-CoA synthetase: RMN56_06910.
- Acetoacetyl-CoA <=> (S)-3-Hydroxybutanoyl-CoA. (S)-3-Hydroxybutanoyl-CoA + NADP+ <=> Acetoacetyl-CoA + NADPH + H+ (R01976, EC 1.1.1.157). Catalysed by 3-hydroxybutyryl-CoA dehydrogenase: RMN56_10530, RMN56_17245, RMN56_17305.
- Butanoyl-CoA <=> Crotonoyl-CoA. Butanoyl-CoA + NADP+ <=> Crotonoyl-CoA + NADPH + H+ (R09738, EC 1.3.1.86). Catalysed by crotonyl-CoA reductase: ccrA (RMN56_17345).
- 3-Oxopropanoate <=> beta-Alanine. beta-Alanine + 2-Oxoglutarate <=> 3-Oxopropanoate + L-Glutamate (R00908, EC 2.6.1.19). Catalysed by 4-aminobutyrate aminotransferase: RMN56_22270, RMN56_28040; 4-aminobutyrate aminotransferase / (S)-3-amino-2-methylpropionate transaminase / 5-aminovalerate transaminase: gabT.
